# Oxidative phosphorylation - Streptococcus thermophilus S9
KEGG pathway sths00190
Organism: Streptococcus thermophilus S9 (Prokaryotes > Bacteria > Bacilli > Streptococcus)
The steps and any description are KEGG's general ones. This genome's genes are matched to them by orthology.
Class: Metabolism > Energy metabolism

## Genes
- AVT04_02490: ATP synthase subunit alpha [K02111; EC 7.1.2.2, 7.2.2.1]
- AVT04_02480: ATP synthase subunit beta [K02112; EC 7.1.2.2, 7.2.2.1]
- AVT04_02485: ATP synthase F0F1 subunit gamma [K02115]
- AVT04_02495: ATP synthase F0F1 subunit delta [K02113]
- AVT04_02475: ATP synthase F0F1 subunit epsilon [K02114]
- AVT04_02505: ATP synthase F0F1 subunit A [K02108]
- AVT04_02500: ATP synthase F0F1 subunit B [K02109]
- AVT04_02510: ATP F0F1 synthase subunit C [K02110]
- AVT04_02985: inorganic pyrophosphatase [K15986; EC 3.6.1.1]

## Modules complete in this genome
- F-type ATPase, prokaryotes and chloroplasts (M00157)
